Butanoate metabolism in Streptococcus mutans 66 2A
Subsystem of AGORA2 Streptococcus mutans 66 2A, a genome-scale metabolic model of Streptococcus mutans 66 2A, version 2.01. It holds 5 reactions and 9 genes.

1. acetolactate decarboxylase (ACLDC), EC 4.1.1.5
   (S)-2-Acetolactate + H+ → (R)-Acetoin + CO2  (cytosol)
   Genes: WP_002264614.1 or SMU94_RS07965

2. acetoin dehydrogenase complex (ACTNDH), EC 2.3.1.190
   (R)-Acetoin + CoA + NAD+ ⇌ Acetaldehyde + Acetyl-CoA + H+ + NADH  (cytosol)
   Genes: SMU94_RS00295 and SMU94_RS05370 and SMU94_RS01690 and SMU94_RS01695

3. R R butanediol dehydrogenase (BTDD_RR), EC 1.1.1.4
   R R 2 3 Butanediol + NAD+ ⇌ (R)-Acetoin + H+ + NADH  (cytosol)
   Genes: SMU94_RS06830

4. acyl-CoA dehydrogenase (butanoyl-CoA) (ACOAD1), EC 1.3.8.1
   crotonoyl-CoA(4-) + H+ + NADH ⇌ Butanoyl-CoA + NAD+  (cytosol)
   Genes: SMU94_RS09035

5. succinate-semialdehyde dehydrogenase (NAD), reversible (SSALxr), EC 1.2.1.16, 1.2.1.24
   H2O + NAD+ + Succinic semialdehyde ⇌ 2 H+ + NADH + Succinate  (cytosol)
   Genes: SMU94_RS08700